Coenzyme B12 biosynthesis in Aromatoleum aromaticum EbN1
Subsystem of Azoarcus sp. EbN1 SEED model (ModelSEED/ProjectNotebooks), a genome-scale metabolic model of Aromatoleum aromaticum EbN1. It holds 12 reactions and 10 genes.

1. ATP:cobinamide Cobeta-adenosyltransferase, EC 2.5.1.17
   ATP + Cobinamide ⇌ Triphosphate + Adenosyl cobinamide  (cytosol)
   Genes: (peg.1271) or (peg.1558)

2. ATP:cob(I)yrinic acid-a,c-diamide Cobeta-adenosyltransferase, EC 2.5.1.17
   ATP + Cob(I)yrinate diamide ⇌ Triphosphate + Adenosyl cobyrinate diamide  (cytosol)
   Genes: (peg.1271) or (peg.1558)

3. cob(I)alamin adenosyltransferase, EC 2.5.1.17
   ATP + Cbl ⇌ Calomide + Triphosphate  (cytosol)
   Genes: (peg.1271) or (peg.1558)

4. Adenosyl cobinamide kinase, EC 2.7.1.156
   ATP + Adenosyl cobinamide ⇌ ADP + H+ + Adenosyl cobinamide phosphate  (cytosol)
   Genes: peg.1266

5. adenosylcobyric acid:(R)-1-aminopropan-2-yl phosphate ligase, EC 6.3.1.10
   ATP + (R)-1-Aminopropan-2-yl phosphate + Adenosylcobyric acid ⇌ ADP + Phosphate + 2 H+ + Adenosyl cobinamide phosphate  (cytosol)
   Genes: peg.1347

6. rxn04413, EC 2.7.1.156
   GTP + Adenosyl cobinamide ⇌ GDP + H+ + Adenosyl cobinamide phosphate  (cytosol)
   Genes: peg.1266

7. adenosylcobyric acid:(R)-1-aminopropan-2-ol ligase (ADP-forming), EC 6.3.1.10
   ATP + 1-Aminopropan-2-ol + Adenosylcobyric acid ⇌ ADP + Phosphate + H+ + Adenosyl cobinamide  (cytosol)
   Genes: peg.1347

8. Hydrogenobyrinate  <=> Hydrogenobyrinate a,c diamide
   H2O + 2 ATP + 2 L-Glutamine + Hydrogenobyrinate ⇌ 2 ADP + PPi + 2 L-Glutamate + Hydrogenobyrinate diamide  (cytosol)
   Genes: peg.1398 and peg.2788

9. rxn06979, EC 6.3.1.-
   2 H2O + 2 ATP + 2 L-Glutamine + Cobyrinate ⇌ 2 ADP + 2 Phosphate + 2 L-Glutamate + 2 H+ + Cob(II)yrinate diamide  (cytosol)
   Genes: peg.1398 and peg.2788

10. cob(II)yrinic acid-a,c-diamide:FMN oxidoreductase, EC 1.16.8.1
   flavin_mononucleotide reduced_C17H22N4O9P + 2 Cob(II)yrinate diamide ⇌ FMN + 2 H+ + 2 Cob(I)yrinate diamide  (cytosol)
   Genes: peg.1400

11. S-Adenosyl-L-methionine:uroporphyrin-III C-methyltransferase, EC 1.3.1.76
   NAD + Precorrin 2 ⇌ NADH + H+ + Sirohydrochlorin  (cytosol)
   Genes: (peg.1307) or (peg.1397)

12. sirohydrochlorin cobalt-lyase, EC 4.99.1.3
   2 H+ + Co2+ + Sirohydrochlorin ⇌ Cobalt-precorrin 2  (cytosol)
   Genes: peg.775